One subsystem of 556325.0 (lanl/friendlyNets), a genome-scale metabolic model of Neomicrococcus aestuarii: 10 reactions and 5 genes.
The model file names no subsystems; reactions are grouped by the subsystem or pathway that their identifiers have in BiGG, VMH, KEGG or MetaCyc, so a group may be only a fragment of its pathway.

1. D-ribulose 5-phosphate formate-lyase (L-3,4-dihydroxybutan-2-one 4-phosphate-forming), EC 4.1.99.12
   D-Ribulose5-phosphate => Formate + 3-4-dihydroxy-2-butanone4-phosphate + H+  (cytosol)
   Genes: WP_071893284.1

2. 5-amino-6-(D-ribitylamino)uracil butanedionetransferase, EC 2.5.1.78
   4--1-D-Ribitylamino-5-aminouracil + 3-4-dihydroxy-2-butanone4-phosphate => 6-7-Dimethyl-8--1-D-ribityllumazine + 2 H2O + Phosphate + H+  (cytosol)
   Genes: WP_071893285.1

3. 6,7-Dimethyl-8-(1-D-ribityl)lumazine:6,7-dimethyl-8-(1-D-ribityl)lumazine 2,3-butanediyltransferase, EC 2.5.1.9
   H+ + 2 6-7-Dimethyl-8--1-D-ribityllumazine => Riboflavin + 4--1-D-Ribitylamino-5-aminouracil  (cytosol)
   Genes: WP_084636873.1

4. ATP:riboflavin 5'-phosphotransferase, EC 2.7.1.26
   Riboflavin + ATP => FMN + ADP + H+  (cytosol)
   Genes: WP_071893812.1

5. ATP:FMN adenylyltransferase, EC 2.7.7.2
   ATP + FMN => PPi + FAD  (cytosol)
   Genes: WP_071893812.1

6. GTP 7,8-8,9-dihydrolase (diphosphate-forming), EC 3.5.4.25
   3 H2O + GTP => 2,5-Diamino-6-(5'-phosphoribosylamino)-4-pyrimidineone + PPi + Formate + 3 H+  (cytosol)
   Genes: WP_071893284.1

7. 2,5-Diamino-6-hydroxy-4-(5-phosphoribosylamino)-pyrimidine 2-aminohydrolase, EC 3.5.4.26
   H2O + H+ + 2,5-Diamino-6-(5'-phosphoribosylamino)-4-pyrimidineone => 5-Amino-6--5-phosphoribosylaminouracil + NH3  (cytosol)
   Genes: WP_071893282.1

8. 5-amino-6-(5-phosphoribitylamino)uracil:NADP+ 1'-oxidoreductase, EC 1.1.1.193
   5-Amino-6--5-phosphoribitylaminouracil + NADP <=> NADPH + H+ + 5-Amino-6--5-phosphoribosylaminouracil  (cytosol)
   Genes: WP_071893282.1

9. 2,5-diamino-6-(5-phospho-D-ribitylamino)pyrimidin-4(3H)-one:NAD+ 1'-oxidoreductase, EC 1.1.1.302
   NADH + H+ + 2,5-Diamino-6-(5'-phosphoribosylamino)-4-pyrimidineone => NAD + 2,5-diamino-6-ribitylamino-4(3H)-pyrimidinone 5'-phosphate  (cytosol)

10. 2,5-diamino-6-ribitylamino-4(3H)-pyrimidinone 5'-phosphate deaminase, EC 3.5.4.-
   2,5-diamino-6-ribitylamino-4(3H)-pyrimidinone 5'-phosphate + H2O + H+ => NH3 + 5-Amino-6--5-phosphoribitylaminouracil  (cytosol)
   Genes: WP_071893282.1

Subsystem: Riboflavin metabolism